One subsystem of TBE6-bin-10_model_KBase_model (celawson87/reverseEcology), a genome-scale metabolic model of an organism or community that the file does not name: 4 reactions and 4 genes.
The model file names no subsystems; reactions are grouped by the subsystem or pathway that their identifiers have in BiGG, VMH, KEGG or MetaCyc, so a group may be only a fragment of its pathway.

1. 2 5 Diamino 6 hydroxy 4 5 phosphoribosylamino pyrimidine 2 aminohydrolase, EC 3.5.4.26
   H2O + H+ + 2,5-Diamino-6-(5'-phosphoribosylamino)-4-pyrimidineone => NH3 + 5-Amino-6--5-phosphoribosylaminouracil  (cytosol_0)
   Genes: (TBE6-bin-10.genome.CDS.3154) and (TBE6-bin-10.genome.CDS.3154)

2. 5-amino-6-(5-phosphoribitylamino)uracil:NADP+ 1'-oxidoreductase, EC 1.1.1.193
   NADP + 5-Amino-6--5-phosphoribitylaminouracil <=> NADPH + H+ + 5-Amino-6--5-phosphoribosylaminouracil  (cytosol_0)
   Genes: ((TBE6-bin-10.genome.CDS.3154)) or ((TBE6-bin-10.genome.CDS.3154))

3. 5 amino 6 D ribitylaminouracil butanedionetransferase, EC 2.5.1.78
   4--1-D-Ribitylamino-5-aminouracil + 3-4-dihydroxy-2-butanone4-phosphate <=> 2 H2O + Phosphate + H+ + 6-7-Dimethyl-8--1-D-ribityllumazine  (cytosol_0)
   Genes: TBE6-bin-10.genome.CDS.4195

4. 6 7 Dimethyl 8 1 D ribityllumazine 6 7 dimethyl 8 1 D ribityllumazine 2 3 butanediyltransferase, EC 2.5.1.9
   H+ + 2 6-7-Dimethyl-8--1-D-ribityllumazine => Riboflavin + 4--1-D-Ribitylamino-5-aminouracil  (cytosol_0)
   Genes: TBE6-bin-10.genome.CDS.3667 or TBE6-bin-10.genome.CDS.3153

Genes: TBE6-bin-10.genome.CDS.4195, TBE6-bin-10.genome.CDS.3667, TBE6-bin-10.genome.CDS.3153, TBE6-bin-10.genome.CDS.3154

Subsystem: Riboflavin metabolism